One subsystem of Model Exported from COBRA Toolbox (emilpaulitz/PCM), a genome-scale metabolic model of an organism or community that the file does not name: 3 reactions and 4 genes.

- Adenosine 5-triphosphate + H+, proton + Thymidine → Adenosine 5-diphosphate + dTMP in the chloroplast. ATP:thymidine 5'-phosphotransferase (EC 2.7.1.145, 2.7.1.21), encoded by LOC113288115 or LOC113321990. Imported from aragem model, gpr from Uniprot
- H2O, water + H+, proton + Deoxycytidine → Ammonia + Deoxyuridine in the chloroplast. deoxycytidine aminohydrolase (EC 3.5.4.5), encoded by Potri.006G150600 or Potri.018G066400. Evidence and GPR from Uniprot or BRENDA
- Adenosine 5-triphosphate + H+, proton + Deoxyuridine → Adenosine 5-diphosphate + dUMP in the chloroplast. ATP:deoxyuridine 5'-phosphotransferase (EC 2.7.1.145, 2.7.1.21), encoded by LOC113288115 or LOC113321990. Imported from aragem model, gpr from Uniprot

Subsystem: MetaCyc:pyrimidine deoxyribonucleosides salvage